1950469.0 (lanl/friendlyNets): Alanine, aspartate and glutamate metabolism
Organism: Bacteroidales bacterium UBA2930
15 reactions and 34 genes.
The model file names no subsystems; reactions are grouped by the subsystem or pathway that their identifiers have in BiGG, VMH, KEGG or MetaCyc, so a group may be only a fragment of its pathway.

1. Carbon-dioxide:ammonia ligase (ADP-forming,carbamate-phosphorylating) (rxn00113_c0), EC 6.3.4.16, 6.3.4.16-
   H2O + 2 ATP + CO2 + NH3 => Carbamoylphosphate + 2 ADP + Phosphate + 3 H+  (cytosol)
   Genes: MDA3824074.1

2. L-Aspartic acid:oxygen oxidoreductase (deaminating) (rxn00262_c0), EC 1.4.3.16, 1.4.3.2
   O2 + H2O + L-Aspartate => NH3 + H2O2 + Oxaloacetate  (cytosol)
   Genes: MDA3821630.1

3. L-Aspartate:2-oxoglutarate aminotransferase (rxn00260_c0), EC 2.6.1.1
   2-Oxoglutarate + L-Aspartate <=> L-Glutamate + Oxaloacetate  (cytosol)
   Genes: MDA3822696.1 or MDA3823045.1

4. L-Alanine:2-oxoglutarate aminotransferase (rxn00191_c0), EC 2.6.1.2
   2-Oxoglutarate + L-Alanine <=> Pyruvate + L-Glutamate  (cytosol)
   Genes: MDA3823383.1 or MDA3823790.1

5. L-glutamine:D-fructose-6-phosphate isomerase (deaminating) (rxn00555_c0), EC 2.6.1.16
   L-Glutamine + D-fructose-6-phosphate <=> L-Glutamate + D-Glucosamine phosphate  (cytosol)
   Genes: MDA3821083.1

6. L-Glutamate:ammonia ligase (ADP-forming) (rxn00187_c0), EC 6.3.1.2
   ATP + NH3 + L-Glutamate => ADP + Phosphate + L-Glutamine + H+  (cytosol)
   Genes: MDA3821444.1 or MDA3823960.1 or MDA3823740.1

7. L-aspartate:L-glutamine amido-ligase (AMP-forming) (rxn00416_c0), EC 6.3.5.4
   L-Glutamine + H2O + ATP + L-Aspartate => L-Asparagine + PPi + AMP + L-Glutamate + 2 H+  (cytosol)
   Genes: MDA3823142.1 or MDA3824170.1

8. L-Glutamate:NADP+ oxidoreductase (deaminating) (rxn00184_c0), EC 1.4.1.3, 1.4.1.4
   H2O + NADP + L-Glutamate <=> NADPH + NH3 + 2-Oxoglutarate + H+  (cytosol)
   Genes: MDA3821097.1 or MDA3823919.1 or MDA3822996.1 or MDA3824168.1 or MDA3824169.1 or MDA3821030.1 or MDA3822205.1 or MDA3822997.1 or MDA3823411.1

9. L-Glutamate:NADP+ oxidoreductase (transaminating) (rxn00085_c0), EC 1.4.1.13
   NADP + 2 L-Glutamate <=> NADPH + 2-Oxoglutarate + L-Glutamine + H+  (cytosol)
   Genes: (MDA3822996.1 or MDA3824168.1) and (MDA3824169.1 or MDA3821030.1 or MDA3822205.1 or MDA3822997.1 or MDA3823411.1)

10. L-Glutamine amidohydrolase (rxn00189_c0), EC 3.5.1.2, 3.5.1.38, 6.3.5.4
   H2O + L-Glutamine => NH3 + L-Glutamate  (cytosol)
   Genes: MDA3824177.1 or MDA3822025.1 or MDA3822547.1 or MDA3821817.1 or MDA3821499.1 or MDA3823708.1

11. L-Asparagine amidohydrolase (rxn00342_c0), EC 3.5.1.1, 3.5.1.38
   H2O + L-Asparagine => NH3 + L-Aspartate  (cytosol)
   Genes: MDA3821099.1

12. L-Aspartate:ammonia ligase (AMP-forming) (rxn00340_c0), EC 6.3.1.1, 6.3.5.4
   ATP + NH3 + L-Aspartate => PPi + AMP + 2 H+ + L-Asparagine  (cytosol)
   Genes: MDA3822341.1 or MDA3824229.1 or MDA3823131.1

13. aspartate racemase (rxn00348_c0), EC 5.1.1.13
   L-Aspartate <=> D-Aspartate  (cytosol)
   Genes: MDA3821612.1

14. L-Citrulline:L-aspartate ligase (AMP-forming) (rxn01434_c0), EC 6.3.4.5
   ATP + L-Aspartate + Citrulline => PPi + AMP + 2 H+ + L-Argininosuccinate  (cytosol)
   Genes: MDA3822489.1

15. 2-(Nomega-L-arginino)succinate arginine-lyase (fumarate-forming) (rxn00802_c0), EC 4.3.2.1
   L-Argininosuccinate <=> L-Arginine + Fumarate  (cytosol)
   Genes: MDA3822492.1